One subsystem of EMBL GEMs Bacteroides coprocola DSM 17136, a genome-scale metabolic model of Bacteroides coprocola DSM 17136: 5 reactions and 8 genes.
The model file names no subsystems; reactions are grouped by the subsystem or pathway that their identifiers have in BiGG, VMH, KEGG or MetaCyc, so a group may be only a fragment of its pathway.

reaction | equation | compartment | EC | gene rule | PMID
Acetate kinase | Acetate + ATP ⇌ Acetyl phosphate + ADP | cytosol | 2.7.2.15 | purT [WP_007567754_1] or ACDG22_RS00800 [WP_007571213_1] | -
Phosphotransacetylase | Acetyl-CoA + Phosphate ⇌ Acetyl phosphate + CoA | cytosol | 2.3.1.8 | WP_007568280.1 or WP_007571212.1 | -
D-Lactaldehyde NAD+ oxidoreductase (glutathione-formylating) | Reduced glutathione + D-Lactaldehyde + NAD+ ⇌ H+ + (R)-S-Lactoylglutathione + NADH | cytosol | - | WP_007566505.1 | -
Oxaloacetate decarboxylase | H+ + Oxaloacetate → CO2 + Pyruvate | cytosol | 4.1.1.3 | ACDG22_RS14875 [WP_007566322_1] | -
Pyruvate formate lyase | CoA + Pyruvate → Acetyl-CoA + Formate | cytosol | 2.3.1.54 | pflB [WP_007569450_1] or (pflB [WP_007569450_1] and WP_007569452.1) | -

Genes: purT, ACDG22_RS00800, WP_007566505.1, ACDG22_RS14875, pflB, WP_007569452.1, WP_007568280.1, WP_007571212.1

Subsystem: Pyruvate metabolism